A KEGG organism pathway
Organism: Clostridium botulinum B Eklund 17B (NRP) (Prokaryotes > Bacteria > Clostridia > Clostridium)
The steps and any description are KEGG's general ones. This genome's genes are matched to them by orthology.

## Reaction sequence 1
(1) L-Aspartate => 4-Phospho-L-aspartate. ATP + L-Aspartate <=> ADP + 4-Phospho-L-aspartate (R00480, EC 2.7.2.4). Catalysed by aspartate kinase: dapG (CLL_A1282), CLL_A1047.
(2) 4-Phospho-L-aspartate => L-Aspartate 4-semialdehyde. L-Aspartate 4-semialdehyde + Orthophosphate + NADP+ <=> 4-Phospho-L-aspartate + NADPH + H+ (R02291, EC 1.2.1.11). Catalysed by aspartate-semialdehyde dehydrogenase: asd (CLL_A2485).
(3) L-Aspartate 4-semialdehyde <=> L-Homoserine. L-Homoserine + NAD+ <=> L-Aspartate 4-semialdehyde + NADH + H+ (R01773, EC 1.1.1.3). Catalysed by homoserine dehydrogenase: hom (CLL_A1041). Alternatively: L-Homoserine + NADP+ <=> L-Aspartate 4-semialdehyde + NADPH + H+ (R01775, EC 1.1.1.3). Catalysed by homoserine dehydrogenase: hom.
(4) L-Homoserine => O-Phospho-L-homoserine. ATP + L-Homoserine <=> ADP + O-Phospho-L-homoserine (R01771, EC 2.7.1.39). Catalysed by homoserine kinase: thrB (CLL_A2897).
(5) O-Phospho-L-homoserine => L-Threonine. O-Phospho-L-homoserine + H2O <=> L-Threonine + Orthophosphate (R01466, EC 4.2.3.1). Catalysed by threonine synthase: thrC (CLL_A2898).

## Further reactions
- Glycine <=> L-Serine. 5,10-Methylenetetrahydrofolate + Glycine + H2O <=> Tetrahydrofolate + L-Serine (R00945, EC 2.1.2.1). Catalysed by glycine hydroxymethyltransferase: glyA (CLL_A1084).
- L-Serine => Pyruvate. L-Serine <=> Pyruvate + Ammonia (R00220, EC 4.3.1.17, 4.3.1.19). Catalysed by L-serine dehydratase: sdaAA (CLL_A3108), sdaAB (CLL_A3109); threonine dehydratase: ilvA (CLL_A1070).
- 3-Phospho-D-glycerate <=> 3-Phosphonooxypyruvate. 3-Phospho-D-glycerate + NAD+ <=> 3-Phosphonooxypyruvate + NADH + H+ (R01513, EC 1.1.1.95). Catalysed by D-3-phosphoglycerate dehydrogenase / 2-oxoglutarate reductase: CLL_A3438.
- Dihydrolipoylprotein => Lipoylprotein. Dihydrolipoylprotein + NAD+ <=> Lipoylprotein + NADH + H+ (R03815, EC 1.8.1.4). Catalysed by dihydrolipoyl dehydrogenase: lpdA (CLL_A3389).
- Aminoacetone => Methylglyoxal. Aminoacetone + H2O + Oxygen <=> Methylglyoxal + Ammonia + Hydrogen peroxide (R02529, EC 1.4.3.4). Catalysed by monoamine oxidase: CLL_A2339.
- L-Threonine => 2-Oxobutanoate. L-Threonine <=> 2-Oxobutanoate + Ammonia (R00996, EC 4.3.1.19). Catalysed by threonine dehydratase: ilvA.
- L-Serine => Phosphatidylserine. CDP-diacylglycerol + L-Serine <=> CMP + Phosphatidylserine (R01800, EC 2.7.8.8). Catalysed by CDP-diacylglycerol---serine O-phosphatidyltransferase: pssA (CLL_A3086).
- L-Serine => L-Tryptophan. L-Serine + Indoleglycerol phosphate <=> L-Tryptophan + D-Glyceraldehyde 3-phosphate + H2O (R02722, EC 4.2.1.20). Catalysed by tryptophan synthase beta chain: trpB (CLL_A1973).
- D-Glycerate => 2-Phospho-D-glycerate. D-Glycerate + ATP <=> 2-Phospho-D-glycerate + ADP (R08572, EC 2.7.1.165). Catalysed by glycerate 2-kinase: glxK (CLL_A2354).
- 2-Phospho-D-glycerate <=> 3-Phospho-D-glycerate (R01518, EC 5.4.2.12). Catalysed by 2,3-bisphosphoglycerate-independent phosphoglycerate mutase: gpmI (CLL_A3058).

## Compounds on the reference map, across all species
CO2; Ammonia; Pyruvate; Glycine; Glyoxylate; L-Aspartate; L-Serine; L-Tryptophan; L-Cysteine; Tetrahydrofolate; 2-Oxobutanoate; Choline; 5,10-Methylenetetrahydrofolate; Hydroxypyruvate; L-Threonine; 3-Phospho-D-glycerate; Sarcosine; D-Glycerate; L-Homoserine; Creatine; 5-Aminolevulinate; L-Aspartate 4-semialdehyde; Methylglyoxal; Betaine aldehyde; Guanidinoacetate; 2-Phospho-D-glycerate; Betaine; D-Serine; 1,3-Diaminopropane; O-Phospho-L-serine; N,N-Dimethylglycine; O-Phospho-L-homoserine; [Protein]-S8-aminomethyldihydrolipoyllysine; Aminoacetone; Lipoylprotein; L-Cystathionine; Phosphatidylserine; Dihydrolipoylprotein; 4-Phospho-L-aspartate; (R)-1-Aminopropan-2-ol; 3-Phosphonooxypyruvate; L-2,4-Diaminobutanoate; L-2-Amino-3-oxobutanoic acid; L-Allothreonine; Ectoine; N(gamma)-Acetyldiaminobutyrate; 5-Hydroxyectoine; N(alpha)-Acetyl-L-2,4-diaminobutyrate

Name of this pathway: Glycine, serine and threonine metabolism - Clostridium botulinum B Eklund 17B (NRP)
KEGG pathway cbk00260
Class: Metabolism > Amino acid metabolism

Serine is derived from 3-phospho-D-glycerate, an intermediate of glycolysis, and glycine is derived from serine. Threonine is an essential amino acid, which animals cannot synthesize. In bacteria and plants, threonine is derived from aspartate.

## Modules complete in this genome
- Threonine biosynthesis, aspartate => homoserine => threonine (M00018)

## Related pathways
- Glycolysis / Gluconeogenesis; Citrate cycle (TCA cycle); Purine metabolism; Alanine, aspartate and glutamate metabolism; Cysteine and methionine metabolism; Valine, leucine and isoleucine biosynthesis; Lysine biosynthesis; Arginine and proline metabolism; Cyanoamino acid metabolism; D-Amino acid metabolism; Glycerophospholipid metabolism; Sphingolipid metabolism; Pyruvate metabolism; Glyoxylate and dicarboxylate metabolism; Propanoate metabolism; Methane metabolism; Porphyrin metabolism; Sulfur metabolism
